A KEGG organism pathway
Organism: Burkholderia pseudomallei MSHR305 (Prokaryotes > Bacteria > Betaproteobacteria > Burkholderia)
The steps and any description are KEGG's general ones. This genome's genes are matched to them by orthology.

## Reaction sequence 1
1) Phosphoenolpyruvate + D-Erythrose 4-phosphate => 2-Dehydro-3-deoxy-D-arabino-heptonate 7-phosphate. Phosphoenolpyruvate + D-Erythrose 4-phosphate + H2O <=> 2-Dehydro-3-deoxy-D-arabino-heptonate 7-phosphate + Orthophosphate (R01826, EC 2.5.1.54). Catalysed by 3-deoxy-7-phosphoheptulonate synthase: BDL_2606, BDL_4591.
2) 2-Dehydro-3-deoxy-D-arabino-heptonate 7-phosphate => 3-Dehydroquinate. 2-Dehydro-3-deoxy-D-arabino-heptonate 7-phosphate <=> 3-Dehydroquinate + Orthophosphate (R03083, EC 4.2.3.4). Catalysed by 3-dehydroquinate synthase: aroB (BDL_2229).
3) 3-Dehydroquinate <=> 3-Dehydroshikimate. 3-Dehydroquinate <=> 3-Dehydroshikimate + H2O (R03084, EC 4.2.1.10). Catalysed by 3-dehydroquinate dehydratase II: aroQ (BDL_2458), aroQ (BDL_3572).
4) 3-Dehydroshikimate <=> Shikimate. Shikimate + NADP+ <=> 3-Dehydroshikimate + NADPH + H+ (R02413, EC 1.1.1.25). Catalysed by shikimate dehydrogenase: aroE (BDL_2464).
5) Shikimate => Shikimate 3-phosphate. ATP + Shikimate <=> ADP + Shikimate 3-phosphate (R02412, EC 2.7.1.71). Catalysed by shikimate kinase: BDL_2228.
6) Shikimate 3-phosphate <=> 5-O-(1-Carboxyvinyl)-3-phosphoshikimate. Phosphoenolpyruvate + Shikimate 3-phosphate <=> Orthophosphate + 5-O-(1-Carboxyvinyl)-3-phosphoshikimate (R03460, EC 2.5.1.19). Catalysed by 3-phosphoshikimate 1-carboxyvinyltransferase: BDL_1320, aroA (BDL_1321), aroA (BDL_2919).
7) 5-O-(1-Carboxyvinyl)-3-phosphoshikimate => Chorismate. 5-O-(1-Carboxyvinyl)-3-phosphoshikimate <=> Chorismate + Orthophosphate (R01714, EC 4.2.3.5). Catalysed by chorismate synthase: aroC (BDL_496).

## Reaction sequence 2
1) Chorismate => Anthranilate. Chorismate + Ammonia <=> Anthranilate + Pyruvate + H2O (R00985, EC 4.1.3.27). Catalysed by anthranilate synthase component I: trpE (BDL_2365); anthranilate synthase component II: BDL_2364. Alternatively: Chorismate + L-Glutamine <=> Anthranilate + Pyruvate + L-Glutamate (R00986, EC 4.1.3.27). Catalysed by anthranilate synthase component I: trpE; anthranilate synthase component II: BDL_2364.
2) Anthranilate <=> N-(5-Phospho-D-ribosyl)anthranilate. N-(5-Phospho-D-ribosyl)anthranilate + Diphosphate <=> Anthranilate + 5-Phospho-alpha-D-ribose 1-diphosphate (R01073, EC 2.4.2.18). Catalysed by anthranilate phosphoribosyltransferase: trpD (BDL_2363).
3) N-(5-Phospho-D-ribosyl)anthranilate <=> 1-(2-Carboxyphenylamino)-1-deoxy-D-ribulose 5-phosphate (R03509, EC 5.3.1.24). Catalysed by phosphoribosylanthranilate isomerase: BDL_5053.
4) 1-(2-Carboxyphenylamino)-1-deoxy-D-ribulose 5-phosphate <=> Indoleglycerol phosphate. 1-(2-Carboxyphenylamino)-1-deoxy-D-ribulose 5-phosphate <=> Indoleglycerol phosphate + CO2 + H2O (R03508, EC 4.1.1.48). Catalysed by indole-3-glycerol phosphate synthase: BDL_2362.
5) Indoleglycerol phosphate <=> L-Tryptophan. L-Serine + Indoleglycerol phosphate <=> L-Tryptophan + D-Glyceraldehyde 3-phosphate + H2O (R02722, EC 4.2.1.20). Catalysed by tryptophan synthase alpha chain: trpA (BDL_5050); tryptophan synthase beta chain: trpB (BDL_5052).

## Reaction sequence 3
1) Chorismate <=> Prephenate (R01715, EC 5.4.99.5). Catalysed by chorismate mutase: BDL_2878; chorismate mutase / prephenate dehydratase: pheA (BDL_2918).
2) Prephenate => Phenylpyruvate. Prephenate <=> Phenylpyruvate + H2O + CO2 (R01373, EC 4.2.1.51, 4.2.1.91). Catalysed by cyclohexadienyl dehydratase: pheC (BDL_1986); chorismate mutase / prephenate dehydratase: pheA.
3) Phenylpyruvate <=> L-Phenylalanine. L-Phenylalanine + 2-Oxoglutarate <=> Phenylpyruvate + L-Glutamate (R00694, EC 2.6.1.57, 2.6.1.9). Catalysed by histidinol-phosphate aminotransferase: hisC (BDL_1460), hisC (BDL_2260), BDL_244, BDL_3996; aromatic-amino-acid transaminase: BDL_3595, tyrB (BDL_4092), tyrB (BDL_5670).

## Further reactions
  3-(4-Hydroxyphenyl)pyruvate <=> L-Tyrosine. L-Tyrosine + 2-Oxoglutarate <=> 3-(4-Hydroxyphenyl)pyruvate + L-Glutamate (R00734, EC 2.6.1.57, 2.6.1.9). Catalysed by histidinol-phosphate aminotransferase: hisC, BDL_244, BDL_3996; aromatic-amino-acid transaminase: BDL_3595, tyrB.
  Prephenate => L-Arogenate. Oxaloacetate + L-Arogenate <=> L-Aspartate + Prephenate (R01731, EC 2.6.1.57). Catalysed by aromatic-amino-acid transaminase: BDL_3595, tyrB.
  L-Arogenate => L-Phenylalanine. L-Arogenate <=> L-Phenylalanine + H2O + CO2 (R00691, EC 4.2.1.51, 4.2.1.91). Catalysed by cyclohexadienyl dehydratase: pheC; chorismate mutase / prephenate dehydratase: pheA.
  3-Dehydroshikimate => 3,4-Dihydroxybenzoate. 3-Dehydroshikimate <=> 3,4-Dihydroxybenzoate + H2O (R01627, EC 4.2.1.118). Catalysed by 3-dehydroshikimate dehydratase: BDL_3571.
  Shikimate <=> 3-Dehydroshikimate. Shikimate + NAD+ <=> 3-Dehydroshikimate + NADH + H+ (R06847, EC 1.1.1.24). Catalysed by quinate/shikimate dehydrogenase (NAD+): BDL_3573.
  Indoleglycerol phosphate <=> Indole. Indoleglycerol phosphate <=> Indole + D-Glyceraldehyde 3-phosphate (R02340, EC 4.2.1.20). Catalysed by tryptophan synthase alpha chain: trpA; tryptophan synthase beta chain: trpB.
  Indole => L-Tryptophan. L-Serine + Indole <=> L-Tryptophan + H2O (R00674, EC 4.2.1.20). Catalysed by tryptophan synthase alpha chain: trpA; tryptophan synthase beta chain: trpB.
  L-Phenylalanine => L-Tyrosine. Tetrahydrobiopterin + L-Phenylalanine + Oxygen <=> Dihydrobiopterin + L-Tyrosine + H2O (R01795, EC 1.14.16.1). Catalysed by phenylalanine-4-hydroxylase: phhA (BDL_1953).
  Quinate <=> 3-Dehydroquinate. Quinate + NAD+ <=> 3-Dehydroquinate + NADH + H+ (R01872, EC 1.1.1.24). Catalysed by quinate/shikimate dehydrogenase (NAD+): BDL_3573.

This pathway is Phenylalanine, tyrosine and tryptophan biosynthesis - Burkholderia pseudomallei MSHR305.
KEGG pathway bpse00400
Class: Metabolism > Amino acid metabolism

## Modules complete in this genome
  Shikimate pathway, phosphoenolpyruvate + erythrose-4P => chorismate (M00022)
  Tryptophan biosynthesis, chorismate => tryptophan (M00023)
  Phenylalanine biosynthesis, chorismate => phenylpyruvate => phenylalanine (M00024)
